C3R12 (sirno/niche_expansion_data): Transport, Outer Membrane
Organism: an organism or community that the file does not name
44 reactions and 19 genes.
The model file names no subsystems; reactions are grouped by the subsystem or pathway that their identifiers have in BiGG, VMH, KEGG or MetaCyc, so a group may be only a fragment of its pathway.

1. 1,4-alpha-D-glucan transport via diffusion (extracellular to periplasm) irreversible (14GLUCANtexi), EC 2.4.1.161
   1,4-alpha-D-glucan [extracellular space] → 1,4-alpha-D-glucan [periplasm]
   Genes: SEED_fig_6666666_304729_peg_2411

2. 3-methylbutanoic acid transport via diffusion (extracellular to periplasm) (3MBtex)
   3-Methylbutanoic acid [extracellular space] ⇌ 3-Methylbutanoic acid [periplasm]
   Genes: SEED_fig_6666666_304729_peg_1032 or SEED_fig_6666666_304729_peg_1778

3. 3OXOADPt LPAREN ex RPAREN (3OXOADPt_ex)
   3-Oxoadipate [extracellular space] ⇌ 3-Oxoadipate [periplasm]

4. 4-hydroxybenzaldehyde transport via diffusion (extracellular to periplasm) (4HBALDtex)
   4-Hydroxybenzaldehyde [extracellular space] ⇌ 4-Hydroxybenzaldehyde [periplasm]
   Genes: SEED_fig_6666666_304729_peg_1032 or SEED_fig_6666666_304729_peg_1778

5. 4-Hydroxybenzoate transport (extracellular) (4HBZtex)
   4-Hydroxybenzoate [extracellular space] ⇌ 4-Hydroxybenzoate [periplasm]
   Genes: SEED_fig_6666666_304729_peg_1032 or SEED_fig_6666666_304729_peg_1778

6. Adenosine transport via diffusion (extracellular to periplasm) (ADNtex)
   Adenosine [extracellular space] ⇌ Adenosine [periplasm]

7. Arsenate transporter (extracellular to periplasm) (ASO4tex)
   Arsenate [extracellular space] ⇌ Arsenate [periplasm]
   Genes: SEED_fig_6666666_304729_peg_1032 or SEED_fig_6666666_304729_peg_1778

8. Butanol transport via diffusion (extracellular to periplasm) (BTOHtex)
   Butanol [extracellular space] ⇌ Butanol [periplasm]
   Genes: SEED_fig_6666666_304729_peg_1032 or SEED_fig_6666666_304729_peg_1778

9. Chloramphenicol transport via TolC system (CMtpp)
   Chloramphenicol [periplasm] + H+ [periplasm] → H+ [cytosol] + Chloramphenicol [extracellular space]
   Genes: (SEED_fig_6666666_304729_peg_131 and SEED_fig_6666666_304729_peg_2827) or (SEED_fig_6666666_304729_peg_131 and SEED_fig_6666666_304729_peg_2828) or (SEED_fig_6666666_304729_peg_2827 and SEED_fig_6666666_304729_peg_2828) or (SEED_fig_6666666_304729_peg_131 and SEED_fig_6666666_304729_peg_1338 and SEED_fig_6666666_304729_peg_2828) or (SEED_fig_6666666_304729_peg_131 and SEED_fig_6666666_304729_peg_2827 and SEED_fig_6666666_304729_peg_2828)

10. Deoxyadenosine transport via diffusion (extracellular to periplasm) (DADNtex)
   Deoxyadenosine [extracellular space] ⇌ Deoxyadenosine [periplasm]

11. Deoxycytidine transport via diffusion (extracellular to periplasm) (DCYTtex)
   Deoxycytidine [extracellular space] ⇌ Deoxycytidine [periplasm]

12. Fatty acid (dodecanoate) transport via facilitated irreversible diffusion (extracellular to periplasm) (DDCAtexi)
   Dodecanoate (n-C12:0) [extracellular space] → Dodecanoate (n-C12:0) [periplasm]
   Genes: SEED_fig_6666666_304729_peg_2621 or SEED_fig_6666666_304729_peg_2702

13. Doxorubicin transport via TolC system (DOXRBCNtpp)
   Doxorubicin [periplasm] + H+ [periplasm] → H+ [cytosol] + Doxorubicin [extracellular space]
   Genes: (SEED_fig_6666666_304729_peg_131 and SEED_fig_6666666_304729_peg_2827) or (SEED_fig_6666666_304729_peg_131 and SEED_fig_6666666_304729_peg_2828) or (SEED_fig_6666666_304729_peg_2827 and SEED_fig_6666666_304729_peg_2828) or (SEED_fig_6666666_304729_peg_131 and SEED_fig_6666666_304729_peg_1338 and SEED_fig_6666666_304729_peg_2828) or (SEED_fig_6666666_304729_peg_131 and SEED_fig_6666666_304729_peg_2827 and SEED_fig_6666666_304729_peg_2828)

14. Deoxyuridine transport via diffusion (extracellular to periplasm) (DURItex)
   Deoxyuridine [extracellular space] ⇌ Deoxyuridine [periplasm]

15. Ferric-dicitrate transport via ton system (extracellular) (FE3DCITtonex)
   Fe(III)dicitrate [extracellular space] + H+ [periplasm] → H+ [cytosol] + Fe(III)dicitrate [periplasm]
   Genes: (SEED_fig_6666666_304729_peg_2033 and SEED_fig_6666666_304729_peg_2036) or (SEED_fig_6666666_304729_peg_2033 and SEED_fig_6666666_304729_peg_2036 and SEED_fig_6666666_304729_peg_3406) or (SEED_fig_6666666_304729_peg_2036 and SEED_fig_6666666_304729_peg_3406 and SEED_fig_6666666_304729_peg_843)

16. Fe-enterobactin transport via ton system (extracellular) (FEENTERtonex)
   Fe-enterobactin [extracellular space] + H+ [periplasm] → H+ [cytosol] + Fe-enterobactin [periplasm]
   Genes: (SEED_fig_6666666_304729_peg_2033 and SEED_fig_6666666_304729_peg_2036) or (SEED_fig_6666666_304729_peg_2033 and SEED_fig_6666666_304729_peg_3407) or (SEED_fig_6666666_304729_peg_2036 and SEED_fig_6666666_304729_peg_3406) or (SEED_fig_6666666_304729_peg_2033 and SEED_fig_6666666_304729_peg_2036 and SEED_fig_6666666_304729_peg_3406)

17. Fusidic acid transport via TolC system (FUSAtpp)
   Fusidic acid [periplasm] + H+ [periplasm] → H+ [cytosol] + Fusidic acid [extracellular space]
   Genes: (SEED_fig_6666666_304729_peg_131 and SEED_fig_6666666_304729_peg_2827) or (SEED_fig_6666666_304729_peg_131 and SEED_fig_6666666_304729_peg_2828) or (SEED_fig_6666666_304729_peg_2827 and SEED_fig_6666666_304729_peg_2828) or (SEED_fig_6666666_304729_peg_131 and SEED_fig_6666666_304729_peg_1338 and SEED_fig_6666666_304729_peg_2828) or (SEED_fig_6666666_304729_peg_131 and SEED_fig_6666666_304729_peg_2827 and SEED_fig_6666666_304729_peg_2828)

18. Guanine transport via diffusion (extracellular to periplasm) (GUAtex)
   Guanine [extracellular space] ⇌ Guanine [periplasm]
   Genes: SEED_fig_6666666_304729_peg_1032 or SEED_fig_6666666_304729_peg_1778

19. Bicarbonate transport via diffusion (extracellular to periplasm) (HCO3tex)
   Bicarbonate [extracellular space] ⇌ Bicarbonate [periplasm]

20. Hexadecanoate transport via facilitated irreversible diffusion (extracellular to periplasm) (HDCAtexi)
   Hexadecanoate (n-C16:0) [extracellular space] → Hexadecanoate (n-C16:0) [periplasm]
   Genes: SEED_fig_6666666_304729_peg_2621 or SEED_fig_6666666_304729_peg_2702

21. Hexadecenoate transport via facilitated irreversible diffusion (extracellular to periplasm) (HDCEAtexi)
   Hexadecenoate (n-C16:1) [extracellular space] → Hexadecenoate (n-C16:1) [periplasm]
   Genes: SEED_fig_6666666_304729_peg_2621 or SEED_fig_6666666_304729_peg_2702

22. 4-hydroxyphenylacetate transport via diffusion (extracellular to periplasm) (HPAtex)
   4-Hydroxyphenylacetate [extracellular space] ⇌ 4-Hydroxyphenylacetate [periplasm]
   Genes: SEED_fig_6666666_304729_peg_3450 or SEED_fig_6666666_304729_peg_3496 or SEED_fig_6666666_304729_peg_3821

23. Inosine transport via diffusion (extracellular to periplasm) (INStex)
   Inosine [extracellular space] ⇌ Inosine [periplasm]

24. Maltohexaose transport via diffusion (extracellular to periplasm) irreversible (MALTHXtexi)
   Maltohexaose [extracellular space] → Maltohexaose [periplasm]
   Genes: SEED_fig_6666666_304729_peg_2411

25. MaltopentaoseMaltotriose transport via diffusion (extracellular to periplasm) irreversible (MALTPTtexi)
   Maltopentaose [extracellular space] → Maltopentaose [periplasm]
   Genes: SEED_fig_6666666_304729_peg_2411

26. MaltoseMaltotriose transport via diffusion (extracellular to periplasm) irreversible (MALTtexi)
   Maltose [extracellular space] → Maltose [periplasm]
   Genes: SEED_fig_6666666_304729_peg_2411

27. Maltotriose transport via diffusion (extracellular to periplasm) irreversible (MALTTRtexi)
   Maltotriose [extracellular space] → Maltotriose [periplasm]
   Genes: SEED_fig_6666666_304729_peg_2411

28. MaltotetraoseMaltotriose transport via diffusion (extracellular to periplasm) irreversible (MALTTTRtexi)
   Maltotetraose [extracellular space] → Maltotetraose [periplasm]
   Genes: SEED_fig_6666666_304729_peg_2411

29. Minocycline transport via TolC system (MINCYCtpp)
   H+ [periplasm] + Minocycline [periplasm] → H+ [cytosol] + Minocycline [extracellular space]
   Genes: (SEED_fig_6666666_304729_peg_131 and SEED_fig_6666666_304729_peg_2827) or (SEED_fig_6666666_304729_peg_131 and SEED_fig_6666666_304729_peg_2828) or (SEED_fig_6666666_304729_peg_2827 and SEED_fig_6666666_304729_peg_2828) or (SEED_fig_6666666_304729_peg_131 and SEED_fig_6666666_304729_peg_1338 and SEED_fig_6666666_304729_peg_2828) or (SEED_fig_6666666_304729_peg_131 and SEED_fig_6666666_304729_peg_2827 and SEED_fig_6666666_304729_peg_2828)

30. Nitrogen exchange, diffusion (extra-organism to periplasm) (N2tex)
   Nitrogen [extracellular space] ⇌ Nitrogen [periplasm]
   Genes: SEED_fig_6666666_304729_peg_1032 or SEED_fig_6666666_304729_peg_1778

31. Octadecanoate transport via facilitated irreversible diffusion (extracellular to periplasm) (OCDCAtexi)
   Octadecanoate (n-C18:0) [extracellular space] → Octadecanoate (n-C18:0) [periplasm]
   Genes: SEED_fig_6666666_304729_peg_2621 or SEED_fig_6666666_304729_peg_2702

32. Octadecenoate (n-C18:1) transport via facilitated irreversible diffusion (extracellular to periplasm) (OCDCEAtexi)
   Octadecenoate (n-C18:1) [extracellular space] → Octadecenoate (n-C18:1) [periplasm]
   Genes: SEED_fig_6666666_304729_peg_2621 or SEED_fig_6666666_304729_peg_2702

33. Oxalate:Formate antiporter (extracellular to periplasm) (OXFOtex)
   Oxalate [extracellular space] ⇌ Oxalate [periplasm]
   Genes: SEED_fig_6666666_304729_peg_1032 or SEED_fig_6666666_304729_peg_1778

34. Protoheme transport irreversible out via diffusion (periplasm to extracellular) (PHEMEtiex)
   Protoheme [periplasm] → Protoheme [extracellular space]

35. Propanol transport via diffusion (extracellular to periplasm) (PPOHtex)
   1-Propanol [extracellular space] ⇌ 1-Propanol [periplasm]
   Genes: SEED_fig_6666666_304729_peg_1032 or SEED_fig_6666666_304729_peg_1778

36. Salmochelin S4 Fe III transport via ton system extracellular (SALCHS4FEtonex)
   H+ [periplasm] + Salmochelin-S4-Fe-III [extracellular space] → H+ [cytosol] + Salmochelin-S4-Fe-III [periplasm]
   Genes: SEED_fig_6666666_304729_peg_879 or (SEED_fig_6666666_304729_peg_2033 and SEED_fig_6666666_304729_peg_2036) or (SEED_fig_6666666_304729_peg_2033 and SEED_fig_6666666_304729_peg_2036 and SEED_fig_6666666_304729_peg_3406) or (SEED_fig_6666666_304729_peg_2002 and SEED_fig_6666666_304729_peg_2033 and SEED_fig_6666666_304729_peg_2036 and SEED_fig_6666666_304729_peg_3406)

37. Toluene  outer membrane porin transport (TOLtex)
   Toluene [extracellular space] ⇌ Toluene [periplasm]
   Genes: SEED_fig_6666666_304729_peg_1032 or SEED_fig_6666666_304729_peg_1778

38. Tetradecanoate transport via facilitated irreversible diffusion (extracellular to periplasm) (TTDCAtexi)
   Tetradecanoate (n-C14:0) [extracellular space] → Tetradecanoate (n-C14:0) [periplasm]
   Genes: SEED_fig_6666666_304729_peg_2621 or SEED_fig_6666666_304729_peg_2702

39. Tetradecenoate transport via facilitated irreversible diffusion (extracellular to periplasm) (TTDCEAtexi)
   Tetradecenoate (n-C14:1) [extracellular space] → Tetradecenoate (n-C14:1) [periplasm]
   Genes: SEED_fig_6666666_304729_peg_2621 or SEED_fig_6666666_304729_peg_2702

40. Tetracycline transport via TolC system (TTRCYCtpp)
   H+ [periplasm] + Tetracycline [periplasm] → H+ [cytosol] + Tetracycline [extracellular space]
   Genes: (SEED_fig_6666666_304729_peg_131 and SEED_fig_6666666_304729_peg_2827) or (SEED_fig_6666666_304729_peg_131 and SEED_fig_6666666_304729_peg_2828) or (SEED_fig_6666666_304729_peg_2827 and SEED_fig_6666666_304729_peg_2828) or (SEED_fig_6666666_304729_peg_131 and SEED_fig_6666666_304729_peg_1338 and SEED_fig_6666666_304729_peg_2828) or (SEED_fig_6666666_304729_peg_131 and SEED_fig_6666666_304729_peg_2827 and SEED_fig_6666666_304729_peg_2828)

41. Novobiocin transport via diffusion (extracellular to periplasm) (NOVBCNtex)
   Novobiocin [extracellular space] ⇌ Novobiocin [periplasm]
   Genes: none (spontaneous)

42. Novobiocin transport via TolC system (NOVBCNtpp)
   H+ [periplasm] + Novobiocin [periplasm] → H+ [cytosol] + Novobiocin [extracellular space]
   Genes: (SEED_fig_6666666_304729_peg_131 and SEED_fig_6666666_304729_peg_2827) or (SEED_fig_6666666_304729_peg_131 and SEED_fig_6666666_304729_peg_2828) or (SEED_fig_6666666_304729_peg_2827 and SEED_fig_6666666_304729_peg_2828) or (SEED_fig_6666666_304729_peg_131 and SEED_fig_6666666_304729_peg_1338 and SEED_fig_6666666_304729_peg_2828) or (SEED_fig_6666666_304729_peg_131 and SEED_fig_6666666_304729_peg_2827 and SEED_fig_6666666_304729_peg_2828)

43. Rifampin transport via diffusion (extracellular to periplasm) (RFAMPtex)
   Rifampin [extracellular space] ⇌ Rifampin [periplasm]
   Genes: none (spontaneous)

44. Rifampin transport via TolC system (RFAMPtpp)
   H+ [periplasm] + Rifampin [periplasm] → H+ [cytosol] + Rifampin [extracellular space]
   Genes: (SEED_fig_6666666_304729_peg_131 and SEED_fig_6666666_304729_peg_2827) or (SEED_fig_6666666_304729_peg_131 and SEED_fig_6666666_304729_peg_2828) or (SEED_fig_6666666_304729_peg_2827 and SEED_fig_6666666_304729_peg_2828) or (SEED_fig_6666666_304729_peg_131 and SEED_fig_6666666_304729_peg_1338 and SEED_fig_6666666_304729_peg_2828) or (SEED_fig_6666666_304729_peg_131 and SEED_fig_6666666_304729_peg_2827 and SEED_fig_6666666_304729_peg_2828)

Genes: SEED_fig_6666666_304729_peg_2411, SEED_fig_6666666_304729_peg_1032, SEED_fig_6666666_304729_peg_1778, SEED_fig_6666666_304729_peg_131, SEED_fig_6666666_304729_peg_2827, SEED_fig_6666666_304729_peg_2828, SEED_fig_6666666_304729_peg_1338, SEED_fig_6666666_304729_peg_2621, SEED_fig_6666666_304729_peg_2702, SEED_fig_6666666_304729_peg_2033, SEED_fig_6666666_304729_peg_2036, SEED_fig_6666666_304729_peg_3406, SEED_fig_6666666_304729_peg_843, SEED_fig_6666666_304729_peg_3407, SEED_fig_6666666_304729_peg_3450, SEED_fig_6666666_304729_peg_3496, SEED_fig_6666666_304729_peg_3821, SEED_fig_6666666_304729_peg_879, SEED_fig_6666666_304729_peg_2002